# beta-Lactam resistance - Corynebacterium pseudotuberculosis 3/99-5
KEGG pathway cpl01501
Organism: Corynebacterium pseudotuberculosis 3/99-5 (Prokaryotes > Bacteria > Actinomycetota > Corynebacterium)
Projected from a reference pathway through KEGG orthologs, so not all of it need apply to this organism.
Class: Human Diseases > Drug resistance: antimicrobial

[Interactions and regulation (reference wiring, genes placed by orthology)]
  beta-Lactam antibiotics inhibits ftsI.
  beta-Lactam antibiotics indirectly activates oppA3 group (oppA3, oppB3, oppC3, oppD2).
  oppA3 group indirectly activates nagA.

[Genes]
  nagA (Cp3995_1989): Beta-N-acetylglucosaminidase [K01207; EC 3.2.1.52]
  oppA3 (Cp3995_0771): Oligopeptide-binding protein oppA [K15580]
  oppB3 (Cp3995_0772): Oligopeptide transport system permease protein oppB [K15581]
  oppC3 (Cp3995_0773): Oligopeptide transport system permease protein oppC [K15582]
  oppD2 (Cp3995_0774): Oligopeptide transport ATP-binding protein OppD [K10823, K15583]
  ftsI (Cp3995_1438): Penicillin-binding protein [K03587; EC 3.4.16.4]
